Glycosphingolipid biosynthesis - globo series in Monodelphis domestica
Subsystem of Path2Models BMID000000140292, a genome-scale metabolic model of Monodelphis domestica. It holds 9 reactions and 15 genes.
The model assigns no subsystems; reactions are grouped by the KEGG pathway of their KEGG reaction, so a group may be only a fragment of its pathway. Arrows are two-way because the pipeline did not curate directions.

1. MNXR16397_i, EC 2.4.99.4
   CMP-N-acetyl-beta-neuraminate + MNXM6481 <-> MNXM13384 + CMP  (intracellular)
   Genes: ST3GAL2 or ST3GAL1
   KEGG R05967

2. MNXR59981_i
   UDP + MNXM6481 <-> UDP-alpha-D-galactose + N-acetyl-beta-D-galactosaminyl-(1->3)-alpha-D-galactosyl-(1->4)-beta-D-galactosyl-(1->4)-beta-D-glucosyl-(1<->1)-ceramide  (intracellular)
   Genes: B3GALT5
   KEGG R05964

3. alpha-N-Acetyl-D-galactosaminide N-acetylgalactosaminohydrolase (MNXR15588_i), EC 3.2.1.49
   H2O + N-acetyl-alpha-D-galactosaminyl-(1->3)-N-acetyl-beta-D-galactosaminyl-(1->3)-alpha-D-galactosyl-(1->4)-beta-D-galactosyl-(1->4)-beta-D-glucosyl-(1<->1)-ceramide <-> N-acetyl-D-galactosamine + N-acetyl-beta-D-galactosaminyl-(1->3)-alpha-D-galactosyl-(1->4)-beta-D-galactosyl-(1->4)-beta-D-glucosyl-(1<->1)-ceramide  (intracellular)
   Genes: NAGA
   KEGG R04183, R05966

4. Trihexosylceramide N-acetylhexosaminohydrolase (MNXR15589_i), EC 3.2.1.52
   H2O + N-acetyl-beta-D-galactosaminyl-(1->3)-alpha-D-galactosyl-(1->4)-beta-D-galactosyl-(1->4)-beta-D-glucosyl-(1<->1)-ceramide <-> N-acetyl-D-galactosamine + alpha-D-galactosyl-(1->4)-beta-D-galactosyl-(1->4)-D-glucosyl-(1<->1)-ceramide  (intracellular)
   Genes: HEXB or HEXA
   KEGG R04184, R05963

5. Trihexosylceramide galactohydrolase (MNXR35875_i), EC 3.2.1.22, 3.2.1.47
   lactosyl-N-acylsphingosine + D-galactopyranose <-> H2O + alpha-D-galactosyl-(1->4)-beta-D-galactosyl-(1->4)-D-glucosyl-(1<->1)-ceramide  (intracellular)
   Genes: LOC100021325 or GLA
   KEGG R03618, R05961

6. UDP-N-Acetyl-D-galactosamine:D-galactosyl-1,4-D-galactosyl-1,4--D-glucosylceramide beta-N-acetyl-D-galactosaminyltransferase (MNXR56949_i), EC 2.4.1.79
   H(+) + UDP + N-acetyl-beta-D-galactosaminyl-(1->3)-alpha-D-galactosyl-(1->4)-beta-D-galactosyl-(1->4)-beta-D-glucosyl-(1<->1)-ceramide <-> alpha-D-galactosyl-(1->4)-beta-D-galactosyl-(1->4)-D-glucosyl-(1<->1)-ceramide + UDP-N-acetyl-alpha-D-galactosamine  (intracellular)
   Genes: B3GALNT1
   KEGG R05631, R05962

7. UDP-N-acetyl-D-galactosamine:N-acetyl-D-galactosaminyl-1,3-D-galactosyl-1,4-D-galactosyl-1,4-D-glucosylceramide alpha-N-acetylgalactosaminyltransferase (MNXR59613_i), EC 2.4.1.88
   H(+) + UDP + N-acetyl-alpha-D-galactosaminyl-(1->3)-N-acetyl-beta-D-galactosaminyl-(1->3)-alpha-D-galactosyl-(1->4)-beta-D-galactosyl-(1->4)-beta-D-glucosyl-(1<->1)-ceramide <-> UDP-N-acetyl-alpha-D-galactosamine + N-acetyl-beta-D-galactosaminyl-(1->3)-alpha-D-galactosyl-(1->4)-beta-D-galactosyl-(1->4)-beta-D-glucosyl-(1<->1)-ceramide  (intracellular)
   Genes: GBGT1
   KEGG R04182, R05965

8. MNXR59957_i, EC 2.4.1.152
   GDP-beta-L-fucose(2-) + MNXM9311 <-> MNXM13375 + GDP(2-)  (intracellular)
   Genes: FUT9
   KEGG R05904

9. galactoside 2-alpha-L-fucosyltransferase / xyloglucan alpha-(1,2)-fucosyltransferase (FUT1) (FT1) (MNXR59982_i), EC 2.4.1.69
   GDP-beta-L-fucose(2-) + MNXM6481 <-> MNXM13344 + GDP(2-)  (intracellular)
   Genes: LOC100009874 or LOC100009916 or LOC100010332 or LOC100018242
   KEGG R05968

Genes: ST3GAL2, ST3GAL1, B3GALT5, NAGA, HEXB, HEXA, FUT9, LOC100009874, LOC100009916, LOC100010332, LOC100018242, LOC100021325, GLA, B3GALNT1, GBGT1